Fatty acid oxidation in Escherichia coli P0304777 9
Subsystem of AGORA2 Escherichia coli P0304777 9, a genome-scale metabolic model of Escherichia coli P0304777 9, version 2.01. It holds 10 reactions and 8 genes.

1. acetyl-CoA C-acyltransferase (butanoyl-CoA) (r) (ACACT2r), EC 2.3.1.16
   Acetyl-CoA + Butanoyl-CoA <-> 3-Oxohexanoyl-CoA + CoA  (cytosol)
   Genes: (ECP03047779_RS20530 or ECP03047779_RS12530 or ECP03047779_RS11955) or (ECP03047779_RS20530 or ECP03047779_RS11955 or ECP03047779_RS12530 or ECP03047779_RS15115)

2. acetyl-CoA C-acyltransferase (hexanoyl-CoA) (r) (ACACT3r), EC 2.3.1.16
   Acetyl-CoA + Hexanoyl-CoA (n-C6:0CoA) <-> 3-Oxooctanoyl-CoA + CoA  (cytosol)
   Genes: ECP03047779_RS11955 or ECP03047779_RS12530 or ECP03047779_RS20530

3. acetyl-CoA C-acyltransferase (octanoyl-CoA) (r) (ACACT4r), EC 2.3.1.16
   Acetyl-CoA + Octanoyl-CoA (n-C8:0CoA) <-> 3-Oxodecanoyl-CoA + CoA  (cytosol)
   Genes: ECP03047779_RS11955 or ECP03047779_RS12530 or ECP03047779_RS20530

4. acetyl-CoA C-acyltransferase (decanoyl-CoA) (r) (ACACT5r), EC 2.3.1.16
   Acetyl-CoA + Decanoyl-CoA (n-C10:0CoA) <-> 3-Oxododecanoyl-CoA + CoA  (cytosol)
   Genes: ECP03047779_RS20530 or ECP03047779_RS12530 or ECP03047779_RS11955

5. acetyl-CoA C-acyltransferase (dodecanoyl-CoA) (r) (ACACT6r), EC 2.3.1.16
   Acetyl-CoA + Dodecanoyl-CoA (n-C12:0CoA) <-> 3-Oxotetradecanoyl-CoA + CoA  (cytosol)
   Genes: ECP03047779_RS20530 or ECP03047779_RS11955 or ECP03047779_RS12530

6. acetyl-CoA C-acyltransferase (tetradecanoyl-CoA) (r) (ACACT7r), EC 2.3.1.16
   Acetyl-CoA + Tetradecanoyl-CoA (n-C14:0CoA) <-> 3-oxopalmitoyl-CoA(4-) + CoA  (cytosol)
   Genes: ECP03047779_RS11955 or ECP03047779_RS12530 or ECP03047779_RS20530

7. Acetyl Coenzyme A Acp Transacylase (ACOATA), EC 2.3.1.38
   acyl carrier protein + Acetyl-CoA <-> Acetyl-ACP + CoA  (cytosol)
   Genes: ECP03047779_RS06030 and ECP03047779_RS06010

8. Butyrobetainyl-CoA conversion to crotonobetainyl-CoA (BBTCOAOX)
   gamma-butyrobetainyl-CoA + NAD+ <-> crotonobetainyl-CoA + H+ + NADH  (cytosol)

9. crotonobetainyl-CoA: carnitine CoA transferase (CRNCBCT), EC 2.8.3.21
   L-Carnitine + crotonobetainyl-CoA <-> L-Carnitinyl-CoA + crotonobetaine  (cytosol)
   Genes: ECP03047779_RS00175

10. Malonyl Coenzyme A-Acp Transacylase (MCOATA), EC 2.3.1.85
   acyl carrier protein + Malonyl-CoA <-> CoA + Malonyl-[acyl-carrier protein]  (cytosol)
   Genes: ECP03047779_RS06015